A KEGG organism pathway
Organism: Kluyvera intermedia (Prokaryotes > Bacteria > Enterobacteria > Kluyvera) (part 1 of 2)
Derived from the reference map by orthology, which does not show that the pathway is active here.

Reaction sequence 1
1. Phenylacetic acid <=> Phenylacetyl-CoA. ATP + Phenylacetic acid + CoA <=> AMP + Diphosphate + Phenylacetyl-CoA (R02539, EC 6.2.1.30). Catalysed by phenylacetate-CoA ligase: paaK (NCTC12125_01343).
2. Phenylacetyl-CoA <=> 2-(1,2-Epoxy-1,2-dihydrophenyl)acetyl-CoA. Phenylacetyl-CoA + Oxygen + NADPH + H+ <=> 2-(1,2-Epoxy-1,2-dihydrophenyl)acetyl-CoA + H2O + NADP+ (R09838, EC 1.14.13.149). Catalysed by ring-1,2-phenylacetyl-CoA epoxidase subunit PaaA: paaA (NCTC12125_01353); ring-1,2-phenylacetyl-CoA epoxidase subunit PaaB: NCTC12125_01352; ring-1,2-phenylacetyl-CoA epoxidase subunit PaaC: paaC (NCTC12125_01351); ring-1,2-phenylacetyl-CoA epoxidase subunit PaaD: NCTC12125_01350; ring-1,2-phenylacetyl-CoA epoxidase subunit PaaE: hmp_2 (NCTC12125_01349).
3. 2-(1,2-Epoxy-1,2-dihydrophenyl)acetyl-CoA <=> 2-Oxepin-2(3H)-ylideneacetyl-CoA (R09837, EC 5.3.3.18). Catalysed by 2-(1,2-epoxy-1,2-dihydrophenyl)acetyl-CoA isomerase: echA8_1 (NCTC12125_01347).
4. 2-Oxepin-2(3H)-ylideneacetyl-CoA <=> 3-Oxo-5,6-dehydrosuberyl-CoA semialdehyde. 2-Oxepin-2(3H)-ylideneacetyl-CoA + H2O <=> 3-Oxo-5,6-dehydrosuberyl-CoA semialdehyde (R09836, EC 3.3.2.12). Catalysed by oxepin-CoA hydrolase / 3-oxo-5,6-dehydrosuberyl-CoA semialdehyde dehydrogenase: boxD (NCTC12125_01354).
5. 3-Oxo-5,6-dehydrosuberyl-CoA semialdehyde <=> 3-Oxo-5,6-dehydrosuberyl-CoA. 3-Oxo-5,6-dehydrosuberyl-CoA semialdehyde + NADP+ + H2O <=> 3-Oxo-5,6-dehydrosuberyl-CoA + NADPH + H+ (R09820, EC 1.2.1.91). Catalysed by oxepin-CoA hydrolase / 3-oxo-5,6-dehydrosuberyl-CoA semialdehyde dehydrogenase: boxD.
6. 3-Oxo-5,6-dehydrosuberyl-CoA <=> 5-Carboxy-2-pentenoyl-CoA. 3-Oxo-5,6-dehydrosuberyl-CoA + CoA <=> 5-Carboxy-2-pentenoyl-CoA + Acetyl-CoA (R09839, EC 2.3.1.223). Catalysed by 3-oxo-5,6-didehydrosuberyl-CoA/3-oxoadipyl-CoA thiolase: paaJ (NCTC12125_01344); 2-(1,2-epoxy-1,2-dihydrophenyl)acetyl-CoA isomerase: echA8_1.
7. 5-Carboxy-2-pentenoyl-CoA <=> (3S)-3-Hydroxyadipyl-CoA. 5-Carboxy-2-pentenoyl-CoA + H2O <=> (3S)-3-Hydroxyadipyl-CoA (R06942, EC 4.2.1.17). Catalysed by enoyl-CoA hydratase: echA8_2 (NCTC12125_01348); 3-hydroxyacyl-CoA dehydrogenase / enoyl-CoA hydratase / 3-hydroxybutyryl-CoA epimerase: fadJ (NCTC12125_00335); 3-hydroxyacyl-CoA dehydrogenase / enoyl-CoA hydratase / 3-hydroxybutyryl-CoA epimerase / enoyl-CoA isomerase: fadB (NCTC12125_03550).
8. (3S)-3-Hydroxyadipyl-CoA <=> 3-Oxoadipyl-CoA. (3S)-3-Hydroxyadipyl-CoA + NAD+ <=> 3-Oxoadipyl-CoA + NADH + H+ (R06941, EC 1.1.1.157, 1.1.1.35). Catalysed by 3-hydroxybutyryl-CoA dehydrogenase: paaH (NCTC12125_01346); 3-hydroxyacyl-CoA dehydrogenase / enoyl-CoA hydratase / 3-hydroxybutyryl-CoA epimerase: fadJ; 3-hydroxyacyl-CoA dehydrogenase / enoyl-CoA hydratase / 3-hydroxybutyryl-CoA epimerase / enoyl-CoA isomerase: fadB.
9. 3-Oxoadipyl-CoA <=> Succinyl-CoA. Succinyl-CoA + Acetyl-CoA <=> CoA + 3-Oxoadipyl-CoA (R00829, EC 2.3.1.16, 2.3.1.174). Catalysed by acetyl-CoA acyltransferase: fadI (NCTC12125_00334), fadA_1 (NCTC12125_03551); 3-oxo-5,6-didehydrosuberyl-CoA/3-oxoadipyl-CoA thiolase: paaJ; 3-oxoadipyl-CoA thiolase: pcaF (NCTC12125_01262).

Reaction sequence 2
1. beta-D-Glucose 6-phosphate <=> D-Glucono-1,5-lactone 6-phosphate. beta-D-Glucose 6-phosphate + NADP+ <=> D-Glucono-1,5-lactone 6-phosphate + NADPH + H+ (R02736, EC 1.1.1.363, 1.1.1.49). Catalysed by glucose-6-phosphate 1-dehydrogenase: zwf (NCTC12125_00944). Alternatively: beta-D-Glucose 6-phosphate + NAD+ <=> D-Glucono-1,5-lactone 6-phosphate + NADH + H+ (R10907, EC 1.1.1.363). Catalysed by glucose-6-phosphate 1-dehydrogenase: zwf.
2. D-Glucono-1,5-lactone 6-phosphate <=> 6-Phospho-D-gluconate. D-Glucono-1,5-lactone 6-phosphate + H2O <=> 6-Phospho-D-gluconate (R02035, EC 3.1.1.31). Catalysed by 6-phosphogluconolactonase: pgl (NCTC12125_02222), NCTC12125_03195.
3. 6-Phospho-D-gluconate <=> D-Ribulose 5-phosphate. 6-Phospho-D-gluconate + NADP+ <=> D-Ribulose 5-phosphate + CO2 + NADPH + H+ (R01528, EC 1.1.1.44). Catalysed by 6-phosphogluconate dehydrogenase: gnd (NCTC12125_00639). Alternatively: 6-Phospho-D-gluconate + NAD+ <=> D-Ribulose 5-phosphate + CO2 + NADH + H+ (R10221, EC 1.1.1.343). Catalysed by 6-phosphogluconate dehydrogenase: gnd.

Reaction sequence 3
1. 3,4-Dihydroxyphenylacetate <=> 2-Hydroxy-5-carboxymethylmuconate semialdehyde. 3,4-Dihydroxyphenylacetate + Oxygen <=> 2-Hydroxy-5-carboxymethylmuconate semialdehyde (R03303, EC 1.13.11.15). Catalysed by 3,4-dihydroxyphenylacetate 2,3-dioxygenase: hpcB (NCTC12125_02700).
2. 2-Hydroxy-5-carboxymethylmuconate semialdehyde <=> 5-Carboxymethyl-2-hydroxymuconate. 2-Hydroxy-5-carboxymethylmuconate semialdehyde + NAD+ + H2O <=> 5-Carboxymethyl-2-hydroxymuconate + NADH + H+ (R04418, EC 1.2.1.60). Catalysed by 5-carboxymethyl-2-hydroxymuconic-semialdehyde dehydrogenase: betB (NCTC12125_02701).
3. 5-Carboxymethyl-2-hydroxymuconate <=> 5-Carboxy-2-oxohept-3-enedioate (R04379, EC 5.3.3.10). Catalysed by 5-carboxymethyl-2-hydroxymuconate isomerase: hpcD (NCTC12125_02699).
4. 5-Carboxy-2-oxohept-3-enedioate <=> 2-Hydroxyhepta-2,4-dienedioate. 5-Carboxy-2-oxohept-3-enedioate <=> 2-Hydroxyhepta-2,4-dienedioate + CO2 (R04380, EC 4.1.1.68). Catalysed by 5-oxopent-3-ene-1,2,5-tricarboxylate decarboxylase / 2-hydroxyhepta-2,4-diene-1,7-dioate isomerase: hpcE_1 (NCTC12125_02702), hpcE_2 (NCTC12125_02703).
5. 2-Hydroxyhepta-2,4-dienedioate <=> 2-Oxohept-3-enedioate. 2-Oxohept-3-enedioate <=> 2-Hydroxyhepta-2,4-dienedioate (R04134, EC 5.3.3.-). Catalysed by 5-oxopent-3-ene-1,2,5-tricarboxylate decarboxylase / 2-hydroxyhepta-2,4-diene-1,7-dioate isomerase: hpcE_1, hpcE_2.

Reaction sequence 4
1. Ascorbate <=> L-Ascorbate 6-phosphate. Protein N(pi)-phospho-L-histidine + Ascorbate <=> Protein histidine + L-Ascorbate 6-phosphate (R07671, EC 2.7.1.194). Catalysed by ascorbate PTS system EIIA or EIIAB component: ulaC_1 (NCTC12125_02874), ulaC_2 (NCTC12125_03282); ascorbate PTS system EIIB component: ulaB_1 (NCTC12125_02873), ulaB_2 (NCTC12125_03283); ascorbate PTS system EIIC component: ulaA_1 (NCTC12125_02871), ulaA_2 (NCTC12125_03284).
2. L-Ascorbate 6-phosphate <=> 3-Dehydro-L-gulonate 6-phosphate. L-Ascorbate 6-phosphate + H2O <=> 3-Dehydro-L-gulonate 6-phosphate (R07677, EC 3.1.1.-). Catalysed by L-ascorbate 6-phosphate lactonase: ulaG (NCTC12125_03285).
3. 3-Dehydro-L-gulonate 6-phosphate <=> L-Xylulose 5-phosphate. 3-Dehydro-L-gulonate 6-phosphate + H+ <=> L-Xylulose 5-phosphate + CO2 (R07125, EC 4.1.1.85). Catalysed by 3-dehydro-L-gulonate-6-phosphate decarboxylase: ulaD (NCTC12125_03281).
4. L-Xylulose 5-phosphate <=> L-Ribulose 5-phosphate. L-Ribulose 5-phosphate <=> L-Xylulose 5-phosphate (R03244, EC 5.1.3.22). Catalysed by L-ribulose-5-phosphate 3-epimerase: ulaE (NCTC12125_03280).
5. L-Ribulose 5-phosphate <=> D-Xylulose 5-phosphate (R05850, EC 5.1.3.4). Catalysed by L-ribulose-5-phosphate 4-epimerase: araD_2 (NCTC12125_02978), ulaF (NCTC12125_03279).

Reaction sequence 5
1. D-Galacturonate <=> D-Tagaturonate (R01983, EC 5.3.1.12). Catalysed by glucuronate isomerase: uxaC_1 (NCTC12125_01396), uxaC_2 (NCTC12125_04532).
2. D-Tagaturonate <=> D-Altronate. D-Altronate + NAD+ <=> D-Tagaturonate + NADH + H+ (R02555, EC 1.1.1.58). Catalysed by tagaturonate reductase: uxaB (NCTC12125_01283).
3. D-Altronate <=> 2-Dehydro-3-deoxy-D-gluconate. D-Altronate <=> 2-Dehydro-3-deoxy-D-gluconate + H2O (R01540, EC 4.2.1.7). Catalysed by altronate hydrolase: garD_2 (NCTC12125_04533).
4. 2-Dehydro-3-deoxy-D-gluconate <=> 2-Dehydro-3-deoxy-6-phospho-D-gluconate. ATP + 2-Dehydro-3-deoxy-D-gluconate <=> ADP + 2-Dehydro-3-deoxy-6-phospho-D-gluconate (R01541, EC 2.7.1.45). Catalysed by 2-dehydro-3-deoxygluconokinase: ydjH_1 (NCTC12125_04003), ydjH_2 (NCTC12125_04039).
5. 2-Dehydro-3-deoxy-6-phospho-D-gluconate <=> Pyruvate + D-Glyceraldehyde 3-phosphate. 2-Dehydro-3-deoxy-6-phospho-D-gluconate <=> D-Glyceraldehyde 3-phosphate + Pyruvate (R05605, EC 4.1.2.14). Catalysed by 2-dehydro-3-deoxyphosphogluconate aldolase / (4S)-4-hydroxy-2-oxoglutarate aldolase: eda (NCTC12125_00946).

Reaction sequence 6
1. Sulfate <=> Adenylyl sulfate. ATP + Sulfate <=> Diphosphate + Adenylyl sulfate (R00529, EC 2.7.7.4). Catalysed by sulfate adenylyltransferase subunit 1: cysN (NCTC12125_04934); sulfate adenylyltransferase subunit 2: cysD (NCTC12125_04933).
2. Adenylyl sulfate <=> 3'-Phosphoadenylyl sulfate. ATP + Adenylyl sulfate <=> ADP + 3'-Phosphoadenylyl sulfate (R00509, EC 2.7.1.25). Catalysed by adenylylsulfate kinase: cysC (NCTC12125_04935).
3. 3'-Phosphoadenylyl sulfate <=> Sulfite. Thioredoxin + 3'-Phosphoadenylyl sulfate <=> Thioredoxin disulfide + Sulfite + Adenosine 3',5'-bisphosphate (R02021, EC 1.8.4.8). Catalysed by phosphoadenosine phosphosulfate reductase: cysH (NCTC12125_04931).
4. Sulfite <=> Hydrogen sulfide. Hydrogen sulfide + 3 NADP+ + 3 H2O <=> Sulfite + 3 NADPH + 3 H+ (R00858, EC 1.8.1.2). Catalysed by sulfite reductase (NADPH) flavoprotein alpha-component: cysJ (NCTC12125_04929); sulfite reductase (NADPH) hemoprotein beta-component: cysI (NCTC12125_04930).

Reaction sequence 7
1. Catechol <=> cis,cis-Muconate. Catechol + Oxygen <=> cis,cis-Muconate (R00817, EC 1.13.11.1). Catalysed by catechol 1,2-dioxygenase: catA (NCTC12125_01051).
2. cis,cis-Muconate <=> (S)-5-Oxo-2,5-dihydrofuran-2-acetate (R06989, EC 5.5.1.1). Catalysed by muconate cycloisomerase: catB_2 (NCTC12125_01049).
3. (S)-5-Oxo-2,5-dihydrofuran-2-acetate <=> 2-Oxo-2,3-dihydrofuran-5-acetate (R06990, EC 5.3.3.4). Catalysed by muconolactone D-isomerase: catC (NCTC12125_01050).
4. 2-Oxo-2,3-dihydrofuran-5-acetate <=> 3-Oxoadipate. 2-Oxo-2,3-dihydrofuran-5-acetate + H2O <=> 3-Oxoadipate (R02991, EC 3.1.1.24). Catalysed by 3-oxoadipate enol-lactonase: catD (NCTC12125_01264).

Reaction sequence 8
1. Nitrate <=> Nitrite. Nitrite + Acceptor + H2O <=> Nitrate + Reduced acceptor (R00798, EC 1.7.99.-). Catalysed by nitrate reductase / nitrite oxidoreductase, alpha subunit: narG_1 (NCTC12125_01094), narZ_2 (NCTC12125_01326); nitrate reductase / nitrite oxidoreductase, beta subunit: narH (NCTC12125_01096), narY (NCTC12125_01327); assimilatory nitrate reductase catalytic subunit: narB_1 (NCTC12125_01086); nitrate reductase gamma subunit: narI (NCTC12125_01098), narV (NCTC12125_01329).
2. Nitrite <=> Ammonia. Ammonia + 3 NAD+ + 2 H2O <=> Nitrite + 3 NADH + 3 H+ (R00787, EC 1.7.1.15, 1.7.1.4). Catalysed by nitrite reductase [NAD(P)H]: nirD_1 (NCTC12125_01085); nitrite reductase (NADH) large subunit: rubB_1 (NCTC12125_01084), rubB_2 (NCTC12125_04272); nitrite reductase (NADH) small subunit: nirD_2 (NCTC12125_04271). Alternatively: Ammonia + 3 NADP+ + 2 H2O <=> Nitrite + 3 NADPH + 3 H+ (R00789, EC 1.7.1.4). Catalysed by nitrite reductase [NAD(P)H]: nirD_1.

Reaction sequence 9
1. Acetyl-CoA <=> Acetyl phosphate. Acetyl-CoA + Orthophosphate <=> CoA + Acetyl phosphate (R00230, EC 2.3.1.8). Catalysed by phosphate acetyltransferase: pta (NCTC12125_00378); putative phosphotransacetylase: pduL (NCTC12125_01931).
2. Acetyl phosphate <=> Acetate. ATP + Acetate <=> ADP + Acetyl phosphate (R00315, EC 2.7.2.1). Catalysed by acetate kinase: ackA_1 (NCTC12125_00379), ackA_2 (NCTC12125_00380).

Reaction sequence 10
1. Phosphoenolpyruvate + CO2 <=> Oxaloacetate. Orthophosphate + Oxaloacetate <=> H2O + Phosphoenolpyruvate + CO2 (R00345, EC 4.1.1.31). Catalysed by phosphoenolpyruvate carboxylase: ppc (NCTC12125_03655).
2. Oxaloacetate <=> (S)-Malate. (S)-Malate + NAD+ <=> Oxaloacetate + NADH + H+ (R00342, EC 1.1.1.37). Catalysed by malate dehydrogenase: mdh (NCTC12125_04400).

Reaction sequence 11 (genes listed for only part of it)
1. beta-D-Glucose 6-phosphate <=> D-Glucono-1,5-lactone 6-phosphate. Reaction R02736 (zwf), as in step 1 of reaction sequence 2. Alternatively: Reaction R10907 (zwf), as in step 1 of reaction sequence 2.
2. D-Glucono-1,5-lactone 6-phosphate <=> 6-Phospho-D-gluconate. Reaction R02035 (pgl, NCTC12125_03195), as in step 2 of reaction sequence 2.
3. 6-Phospho-D-gluconate <=> D-Ribulose 5-phosphate. Reaction R01528 (gnd), as in step 3 of reaction sequence 2. Alternatively: Reaction R10221 (gnd), as in step 3 of reaction sequence 2.
4. D-Ribulose 5-phosphate <=> D-Xylulose 5-phosphate (R01529, EC 5.1.3.1). Catalysed by ribulose-phosphate 3-epimerase: rpe (NCTC12125_04265).
5. From the product of step 3: D-Ribulose 5-phosphate <=> D-Ribose 5-phosphate. D-Ribose 5-phosphate <=> D-Ribulose 5-phosphate (R01056, EC 5.3.1.6). Catalysed by ribose 5-phosphate isomerase A: rpiA (NCTC12125_04725).
6. D-Ribose 5-phosphate + D-Xylulose 5-phosphate <=> Sedoheptulose 7-phosphate + D-Glyceraldehyde 3-phosphate. Sedoheptulose 7-phosphate + D-Glyceraldehyde 3-phosphate <=> D-Ribose 5-phosphate + D-Xylulose 5-phosphate (R01641, EC 2.2.1.1). Catalysed by transketolase: tktA_1 (NCTC12125_02875), tktA_2 (NCTC12125_04709).
7. Sedoheptulose 7-phosphate + D-Glyceraldehyde 3-phosphate <=> D-Erythrose 4-phosphate + D-Fructose 6-phosphate. Reaction R08575. No gene is listed for this step.
8. D-Erythrose 4-phosphate + D-Xylulose 5-phosphate <=> D-Fructose 6-phosphate + D-Glyceraldehyde 3-phosphate. D-Fructose 6-phosphate + D-Glyceraldehyde 3-phosphate <=> D-Erythrose 4-phosphate + D-Xylulose 5-phosphate (R01067, EC 2.2.1.1). Catalysed by transketolase: tktA_1, tktA_2.
9. D-Fructose 6-phosphate <=> alpha-D-Glucose 6-phosphate. alpha-D-Glucose 6-phosphate <=> D-Fructose 6-phosphate (R13199, EC 5.3.1.9). Catalysed by glucose-6-phosphate isomerase: pgi (NCTC12125_03471).
10. alpha-D-Glucose 6-phosphate <=> beta-D-Glucose 6-phosphate (R02739, EC 5.1.3.15, 5.3.1.9). Catalysed by glucose-6-phosphate 1-epimerase: yeaD (NCTC12125_01697); glucose-6-phosphate isomerase: pgi.

Reaction sequence 12 (genes listed for only part of it)
1. Acetyl-CoA <=> Pyruvate. 2 Reduced ferredoxin + Acetyl-CoA + CO2 + 2 H+ <=> 2 Oxidized ferredoxin + Pyruvate + CoA (R01196, EC 1.2.7.1). Catalysed by pyruvate-ferredoxin/flavodoxin oxidoreductase: porB (NCTC12125_01546). Alternatively: Pyruvate + CoA + Oxidized flavodoxin <=> Acetyl-CoA + CO2 + Reduced flavodoxin (R10866, EC 1.2.8.1). Catalysed by pyruvate-ferredoxin/flavodoxin oxidoreductase: porB.
2. Pyruvate <=> Phosphoenolpyruvate. ATP + Pyruvate + H2O <=> AMP + Phosphoenolpyruvate + Orthophosphate (R00199, EC 2.7.9.2). Catalysed by pyruvate, water dikinase: ppsA (NCTC12125_01146).
3. Phosphoenolpyruvate <=> Oxaloacetate. Reaction R00345 (ppc), as in step 1 of reaction sequence 10.
4. Oxaloacetate <=> (S)-Malate. Reaction R00342 (mdh), as in step 2 of reaction sequence 10.
5. (S)-Malate <=> Fumarate. (S)-Malate <=> Fumarate + H2O (R01082, EC 4.2.1.2). Catalysed by fumarate hydratase D: NCTC12125_01188; fumarate hydratase, class I: fumA_1 (NCTC12125_00699), fumA_2 (NCTC12125_01457); fumarate hydratase, class II: fumC (NCTC12125_01456).
6. Fumarate <=> Succinate. Quinone + Succinate <=> Hydroquinone + Fumarate (R02164, EC 1.3.5.1). Catalysed by succinate dehydrogenase flavoprotein subunit: sdhA (NCTC12125_02267); succinate dehydrogenase iron-sulfur subunit: sdhB (NCTC12125_02266); succinate dehydrogenase cytochrome b subunit: sdhC (NCTC12125_02269); succinate dehydrogenase membrane anchor subunit: sdhD (NCTC12125_02268); succinate dehydrogenase flavoprotein subunit: frdA (NCTC12125_03320); succinate dehydrogenase iron-sulfur subunit: frdB (NCTC12125_03321); succinate dehydrogenase subunit C: frdC (NCTC12125_03322); succinate dehydrogenase subunit D: frdD (NCTC12125_03323).
7. Succinate <=> Succinyl-CoA. ATP + Succinate + CoA <=> ADP + Orthophosphate + Succinyl-CoA (R00405, EC 6.2.1.5). Catalysed by succinyl-CoA synthetase alpha subunit: sucD (NCTC12125_02262); succinyl-CoA synthetase beta subunit: sucC (NCTC12125_02263).
8. Succinyl-CoA <=> 2-Oxoglutarate. Reaction R01197. No gene is listed for this step.
9. 2-Oxoglutarate <=> Isocitrate. Isocitrate + NADP+ <=> 2-Oxoglutarate + CO2 + NADPH + H+ (R00267, EC 1.1.1.42). Catalysed by isocitrate dehydrogenase: icd_2 (NCTC12125_01751).
10. Isocitrate <=> cis-Aconitate. Isocitrate <=> cis-Aconitate + H2O (R01900, EC 4.2.1.3). Catalysed by aconitate hydratase: acnA (NCTC12125_01609); aconitate hydratase 2 / 2-methylisocitrate dehydratase: acnB (NCTC12125_02913).
11. cis-Aconitate <=> Citrate. Citrate <=> cis-Aconitate + H2O (R01325, EC 4.2.1.3). Catalysed by aconitate hydratase: acnA; aconitate hydratase 2 / 2-methylisocitrate dehydratase: acnB.
12. Citrate <=> (3S)-Citryl-CoA. Reaction R01322. No gene is listed for this step.
13. (3S)-Citryl-CoA <=> Oxaloacetate + Acetyl-CoA. Reaction R00354. No gene is listed for this step.

Reaction sequence 13 (genes listed for only part of it)
1. CO2 + D-Ribulose 1,5-bisphosphate <=> 3-Phospho-D-glycerate. Reaction R00024. No gene is listed for this step.
2. 3-Phospho-D-glycerate <=> 3-Phospho-D-glyceroyl phosphate. ATP + 3-Phospho-D-glycerate <=> ADP + 3-Phospho-D-glyceroyl phosphate (R01512, EC 2.7.2.3). Catalysed by phosphoglycerate kinase: pgk (NCTC12125_04718).
3. 3-Phospho-D-glyceroyl phosphate <=> D-Glyceraldehyde 3-phosphate. D-Glyceraldehyde 3-phosphate + Orthophosphate + NAD+ <=> 3-Phospho-D-glyceroyl phosphate + NADH + H+ (R01061, EC 1.2.1.12). Catalysed by glyceraldehyde 3-phosphate dehydrogenase (phosphorylating): gap (NCTC12125_01224), gapA (NCTC12125_01696).
4. D-Glyceraldehyde 3-phosphate <=> Glycerone phosphate (R01015, EC 5.3.1.1). Catalysed by triosephosphate isomerase (TIM): tpiA (NCTC12125_03906).
5. D-Glyceraldehyde 3-phosphate + Glycerone phosphate <=> D-Fructose 1,6-bisphosphate. D-Fructose 1,6-bisphosphate <=> Glycerone phosphate + D-Glyceraldehyde 3-phosphate (R01068, EC 4.1.2.13). Catalysed by fructose-bisphosphate aldolase, class II: fbaA (NCTC12125_04719); fructose-bisphosphate aldolase, class I: fbaB (NCTC12125_00563).
6. D-Fructose 1,6-bisphosphate <=> D-Fructose 6-phosphate. D-Fructose 1,6-bisphosphate + H2O <=> D-Fructose 6-phosphate + Orthophosphate (R00762, EC 3.1.3.11). Catalysed by fructose-1,6-bisphosphatase II: glpX (NCTC12125_03910); fructose-1,6-bisphosphatase I: fbp (NCTC12125_03240).
7. D-Fructose 6-phosphate + D-Glyceraldehyde 3-phosphate <=> D-Erythrose 4-phosphate + D-Xylulose 5-phosphate. Reaction R01067 (tktA_1, tktA_2), as in step 8 of reaction sequence 11.
8. D-Erythrose 4-phosphate + Glycerone phosphate <=> Sedoheptulose 1,7-bisphosphate. Sedoheptulose 1,7-bisphosphate <=> Glycerone phosphate + D-Erythrose 4-phosphate (R01829, EC 4.1.2.13). Catalysed by fructose-bisphosphate aldolase, class II: fbaA; fructose-bisphosphate aldolase, class I: fbaB.
9. From the product of step 7: D-Erythrose 4-phosphate + D-Fructose 6-phosphate <=> Sedoheptulose 7-phosphate + D-Glyceraldehyde 3-phosphate. Reaction R08575. No gene is listed for this step.
10. From the product of step 8: Sedoheptulose 1,7-bisphosphate <=> Sedoheptulose 7-phosphate. Reaction R01845. No gene is listed for this step.
11. Sedoheptulose 7-phosphate + D-Glyceraldehyde 3-phosphate <=> D-Ribose 5-phosphate + D-Xylulose 5-phosphate. Reaction R01641 (tktA_1, tktA_2), as in step 6 of reaction sequence 11.
12. D-Ribose 5-phosphate <=> D-Ribulose 5-phosphate. Reaction R01056 (rpiA), as in step 5 of reaction sequence 11.
13. From the product of step 11: D-Xylulose 5-phosphate <=> D-Ribulose 5-phosphate. Reaction R01529 (rpe), as in step 4 of reaction sequence 11.
14. D-Ribulose 5-phosphate <=> D-Ribulose 1,5-bisphosphate. Reaction R01523. No gene is listed for this step.

Reaction sequence 14 (genes listed for only part of it)
1. Oxaloacetate + Propanoyl-CoA <=> 2-Methylcitrate. Reaction R00931. No gene is listed for this step.
2. 2-Methylcitrate <=> 2-Methyl-trans-aconitate. Reaction R11263. No gene is listed for this step.
3. 2-Methyl-trans-aconitate <=> (Z)-But-2-ene-1,2,3-tricarboxylate. Reaction R11264. No gene is listed for this step.
4. (Z)-But-2-ene-1,2,3-tricarboxylate <=> (2S,3R)-3-Hydroxybutane-1,2,3-tricarboxylate. (2S,3R)-3-Hydroxybutane-1,2,3-tricarboxylate <=> (Z)-But-2-ene-1,2,3-tricarboxylate + H2O (R04425, EC 4.2.1.99). Catalysed by aconitate hydratase 2 / 2-methylisocitrate dehydratase: acnB; aconitate hydratase A / 2-methylisocitrate dehydratase: acnA.
5. (2S,3R)-3-Hydroxybutane-1,2,3-tricarboxylate <=> Succinate. (2S,3R)-3-Hydroxybutane-1,2,3-tricarboxylate <=> Pyruvate + Succinate (R00409, EC 4.1.3.30). Catalysed by isocitrate/methylisocitrate lyase: aceA_1 (NCTC12125_03486), aceA_2 (NCTC12125_03487).
6. Succinate <=> Fumarate. Reaction R02164 (sdhA, sdhB, sdhC, sdhD, frdA, frdB, frdC, frdD), as in step 6 of reaction sequence 12.
7. Fumarate <=> (S)-Malate. Reaction R01082 (NCTC12125_01188, fumA_1, fumA_2, fumC), as in step 5 of reaction sequence 12.
8. (S)-Malate <=> Oxaloacetate. Reaction R00342 (mdh), as in step 2 of reaction sequence 10. Alternatively: (S)-Malate + Quinone <=> Oxaloacetate + Hydroquinone (R00361, EC 1.1.5.4). Catalysed by malate dehydrogenase (quinone): mqo_1 (NCTC12125_00448), mqo_2 (NCTC12125_04805).

Reaction sequence 15 (genes listed for only part of it)
1. L-Lysine <=> Cadaverine. L-Lysine <=> Cadaverine + CO2 (R00462, EC 4.1.1.18). Catalysed by lysine decarboxylase: ldcC (NCTC12125_02837).
2. Cadaverine <=> 5-Aminopentanal. Cadaverine + 2-Oxoglutarate <=> 5-Aminopentanal + L-Glutamate (R12214, EC 2.6.1.82). Catalysed by putrescine aminotransferase: patA (NCTC12125_04542).
3. 5-Aminopentanal <=> 5-Aminopentanoate. 5-Aminopentanal + NAD+ + H2O <=> 5-Aminopentanoate + NADH + H+ (R12215, EC 1.2.1.19). Catalysed by aminobutyraldehyde dehydrogenase: prr_1 (NCTC12125_01425).
4. 5-Aminopentanoate <=> 5-Oxopentanoate. Reaction R02274. No gene is listed for this step.
5. 5-Oxopentanoate <=> Glutarate. 5-Oxopentanoate + NAD+ + H2O <=> Glutarate + NADH + H+ (R02401, EC 1.2.1.20). Catalysed by succinate-semialdehyde dehydrogenase / glutarate-semialdehyde dehydrogenase: sad_2 (NCTC12125_03124), gabD (NCTC12125_04395).
6. Glutarate + 2-Oxoglutarate <=> (S)-2-Hydroxyglutarate + Succinate. Reaction R12216. No gene is listed for this step.
7. (S)-2-Hydroxyglutarate <=> 2-Oxoglutarate. Reaction R12217. No gene is listed for this step.

Reaction sequence 16 (genes listed for only part of it)
1. L-Aspartate <=> 4-Phospho-L-aspartate. ATP + L-Aspartate <=> ADP + 4-Phospho-L-aspartate (R00480, EC 2.7.2.4). Catalysed by aspartate kinase: lysC_1 (NCTC12125_01061), lysC_2 (NCTC12125_03473); bifunctional aspartokinase / homoserine dehydrogenase 1: thrA_2 (NCTC12125_03055); bifunctional aspartokinase / homoserine dehydrogenase 2: metL_2 (NCTC12125_03672).
2. 4-Phospho-L-aspartate <=> L-Aspartate 4-semialdehyde. L-Aspartate 4-semialdehyde + Orthophosphate + NADP+ <=> 4-Phospho-L-aspartate + NADPH + H+ (R02291, EC 1.2.1.11). Catalysed by aspartate-semialdehyde dehydrogenase: asd (NCTC12125_04218).
3. L-Aspartate 4-semialdehyde <=> L-2,4-Diaminobutanoate. L-Glutamate + L-Aspartate 4-semialdehyde <=> 2-Oxoglutarate + L-2,4-Diaminobutanoate (R06977, EC 2.6.1.76). Catalysed by diaminobutyrate-2-oxoglutarate transaminase: dat (NCTC12125_01062).
4. L-2,4-Diaminobutanoate <=> N(gamma)-Acetyldiaminobutyrate. Reaction R06978. No gene is listed for this step.
5. N(gamma)-Acetyldiaminobutyrate <=> Ectoine. Reaction R06979. No gene is listed for this step.

Further reactions
* Acetyl-CoA <=> Malonyl-CoA. ATP + Acetyl-CoA + HCO3- <=> ADP + Orthophosphate + Malonyl-CoA (R00742, EC 6.4.1.2). Catalysed by acetyl-CoA carboxylase, biotin carboxylase subunit: accC_1 (NCTC12125_04374); acetyl-CoA carboxylase carboxyl transferase subunit alpha: accA (NCTC12125_02839); acetyl-CoA carboxylase carboxyl transferase subunit beta: accD_1 (NCTC12125_00357); acetyl-CoA carboxylase biotin carboxyl carrier protein: accB (NCTC12125_04376).
* 3-Hydroxypropionyl-CoA <=> Propenoyl-CoA. 3-Hydroxypropionyl-CoA <=> Propenoyl-CoA + H2O (R03045, EC 4.2.1.17). Catalysed by enoyl-CoA hydratase: echA8_2; 3-hydroxyacyl-CoA dehydrogenase / enoyl-CoA hydratase / 3-hydroxybutyryl-CoA epimerase: fadJ; 3-hydroxyacyl-CoA dehydrogenase / enoyl-CoA hydratase / 3-hydroxybutyryl-CoA epimerase / enoyl-CoA isomerase: fadB.
* Propenoyl-CoA <=> Propanoyl-CoA. Propanoyl-CoA + NADP+ <=> Propenoyl-CoA + NADPH + H+ (R00919, EC 1.3.1.-). Catalysed by acrylyl-CoA reductase (NADPH): yhdH (NCTC12125_04381).
* Crotonoyl-CoA <=> (S)-3-Hydroxybutanoyl-CoA. (S)-3-Hydroxybutanoyl-CoA <=> Crotonoyl-CoA + H2O (R03026, EC 4.2.1.17). Catalysed by enoyl-CoA hydratase: echA8_2; 3-hydroxyacyl-CoA dehydrogenase / enoyl-CoA hydratase / 3-hydroxybutyryl-CoA epimerase: fadJ; 3-hydroxyacyl-CoA dehydrogenase / enoyl-CoA hydratase / 3-hydroxybutyryl-CoA epimerase / enoyl-CoA isomerase: fadB.
* (S)-3-Hydroxybutanoyl-CoA <=> Acetoacetyl-CoA. (S)-3-Hydroxybutanoyl-CoA + NAD+ <=> Acetoacetyl-CoA + NADH + H+ (R01975, EC 1.1.1.35). Catalysed by 3-hydroxyacyl-CoA dehydrogenase / enoyl-CoA hydratase / 3-hydroxybutyryl-CoA epimerase: fadJ; 3-hydroxyacyl-CoA dehydrogenase / enoyl-CoA hydratase / 3-hydroxybutyryl-CoA epimerase / enoyl-CoA isomerase: fadB.
* Acetoacetyl-CoA <=> Acetyl-CoA. 2 Acetyl-CoA <=> CoA + Acetoacetyl-CoA (R00238, EC 2.3.1.16, 2.3.1.9). Catalysed by acetyl-CoA C-acetyltransferase: thlA (NCTC12125_04809); acetyl-CoA acyltransferase: fadI, fadA_1.
* 2-Hydroxymuconate <=> gamma-Oxalocrotonate (R03966, EC 5.3.2.6). Catalysed by 4-oxalocrotonate tautomerase: pptA (NCTC12125_01338).
* Acetaldehyde <=> Acetyl-CoA. Acetaldehyde + CoA + NAD+ <=> Acetyl-CoA + NADH + H+ (R00228, EC 1.2.1.10). Catalysed by acetaldehyde dehydrogenase / alcohol dehydrogenase: adhE_1 (NCTC12125_01110), adhE_2 (NCTC12125_01111).
* 2-Hydroxy-5-methyl-cis,cis-muconate <=> 2-Oxo-5-methyl-cis-muconate (R05389, EC 5.3.2.6). Catalysed by 4-oxalocrotonate tautomerase: pptA.
* Oxaloacetate + Acetyl-CoA <=> Citrate. Citrate + CoA <=> Acetyl-CoA + H2O + Oxaloacetate (R00351, EC 2.3.3.1). Catalysed by citrate synthase: gltA (NCTC12125_02270).
* Isocitrate <=> Oxalosuccinate. Isocitrate + NADP+ <=> Oxalosuccinate + NADPH + H+ (R01899, EC 1.1.1.42). Catalysed by isocitrate dehydrogenase: icd_2.
* Oxalosuccinate <=> 2-Oxoglutarate. Oxalosuccinate <=> 2-Oxoglutarate + CO2 (R00268, EC 1.1.1.42). Catalysed by isocitrate dehydrogenase: icd_2.
* 2-Oxoglutarate <=> L-Glutamate. L-Glutamate + NADP+ + H2O <=> 2-Oxoglutarate + Ammonia + NADPH + H+ (R00248, EC 1.4.1.13, 1.4.1.4). Catalysed by glutamate dehydrogenase (NADP+): gdhA (NCTC12125_01680); glutamate synthase (NADPH) large chain: gltB (NCTC12125_04412); glutamate synthase (NADPH) small chain: gltD_2 (NCTC12125_04410).
* L-Lysine <=> D-Lysine (R00460, EC 5.1.1.10). Catalysed by amino-acid racemase: ygeA (NCTC12125_04824).
* Delta1-Piperideine-2-carboxylate <=> L-Pipecolate. L-Pipecolate + NADP+ <=> Delta1-Piperideine-2-carboxylate + NADPH + H+ (R02203, EC 1.5.1.21). Catalysed by delta1-piperideine-2-carboxylate reductase: ybiC (NCTC12125_03109).
* 2-Oxoadipate <=> (R)-2-Hydroxyglutarate. 2-Oxoadipate + Oxygen <=> (R)-2-Hydroxyglutarate + CO2 (R13011, EC 1.13.11.93). Catalysed by 2-oxoadipate dioxygenase/decarboxylase: NCTC12125_01236.
* Glycine <=> L-Serine. 5,10-Methylenetetrahydrofolate + Glycine + H2O <=> Tetrahydrofolate + L-Serine (R00945, EC 2.1.2.1). Catalysed by glycine hydroxymethyltransferase: glyA (NCTC12125_00173).
* Hydroxypyruvate <=> D-Glycerate. D-Glycerate + NAD+ <=> Hydroxypyruvate + NADH + H+ (R01388, EC 1.1.1.81). Catalysed by glyoxylate/hydroxypyruvate/2-ketogluconate reductase: ghrB (NCTC12125_04001); glyoxylate/hydroxypyruvate reductase: ghrA_1 (NCTC12125_01863).
* D-Glycerate <=> 2-Phospho-D-glycerate. D-Glycerate + ATP <=> 2-Phospho-D-glycerate + ADP (R08572, EC 2.7.1.165). Catalysed by glycerate 2-kinase: glxK_1 (NCTC12125_04508), glxK_3 (NCTC12125_04918).
* 2-Phospho-D-glycerate <=> Phosphoenolpyruvate. 2-Phospho-D-glycerate <=> Phosphoenolpyruvate + H2O (R00658, EC 4.2.1.11). Catalysed by enolase 1/2/3: eno_1 (NCTC12125_04924), eno_2 (NCTC12125_04925).
* Acetate <=> Acetyl-CoA. ATP + Acetate + CoA <=> AMP + Diphosphate + Acetyl-CoA (R00235, EC 6.2.1.1). Catalysed by acetyl-CoA synthetase: acs (NCTC12125_03413).
* CO2 <=> Formate. CO2 + Hydrogen <=> Formate (R12754, EC 1.17.98.5). Catalysed by formate dehydrogenase (hydrogenase) / hydrogen-dependent carbon dioxide reductase: fdhF_1 (NCTC12125_03409), fdhF_2 (NCTC12125_04990).
* 10-Formyltetrahydrofolate <=> 5,10-Methenyltetrahydrofolate. 5,10-Methenyltetrahydrofolate + H2O <=> 10-Formyltetrahydrofolate + H+ (R01655, EC 3.5.4.9). Catalysed by methylenetetrahydrofolate dehydrogenase (NADP+) / methenyltetrahydrofolate cyclohydrolase: folD (NCTC12125_02499).
* 5,10-Methenyltetrahydrofolate <=> 5,10-Methylenetetrahydrofolate. 5,10-Methylenetetrahydrofolate + NADP+ <=> 5,10-Methenyltetrahydrofolate + NADPH (R01220, EC 1.5.1.5). Catalysed by methylenetetrahydrofolate dehydrogenase (NADP+) / methenyltetrahydrofolate cyclohydrolase: folD.
* 5,10-Methylenetetrahydrofolate <=> 5-Methyltetrahydrofolate. 5-Methyltetrahydrofolate + NAD+ <=> 5,10-Methylenetetrahydrofolate + NADH + H+ (R07168, EC 1.5.1.54). Catalysed by methylenetetrahydrofolate reductase (NADH): metF (NCTC12125_03666).
* (2R)-3-Sulfolactate <=> 3-Sulfopyruvate. (2R)-3-Sulfolactate + NAD+ <=> 3-Sulfopyruvate + NADH + H+ (R07136, EC 1.1.1.37). Catalysed by malate dehydrogenase: mdh.
* D-Fructose 6-phosphate <=> D-Fructose 1,6-bisphosphate. ATP + D-Fructose 6-phosphate <=> ADP + D-Fructose 1,6-bisphosphate (R00756, EC 2.7.1.11). Catalysed by 6-phosphofructokinase 1: pfkA (NCTC12125_03688); 6-phosphofructokinase 2: pfkB (NCTC12125_01126).
* 6-Phospho-D-gluconate <=> 2-Dehydro-3-deoxy-6-phospho-D-gluconate. 6-Phospho-D-gluconate <=> 2-Dehydro-3-deoxy-6-phospho-D-gluconate + H2O (R02036, EC 4.2.1.12). Catalysed by phosphogluconate dehydratase: ilvD_1 (NCTC12125_00945).
* Oxaloacetate <=> Phosphoenolpyruvate. ATP + Oxaloacetate <=> ADP + Phosphoenolpyruvate + CO2 (R00341, EC 4.1.1.49). Catalysed by phosphoenolpyruvate carboxykinase (ATP): pckA (NCTC12125_04248).
* (S)-Malate <=> Pyruvate + CO2. (S)-Malate + NADP+ <=> Pyruvate + CO2 + NADPH + H+ (R00216, EC 1.1.1.40). Catalysed by malate dehydrogenase (oxaloacetate-decarboxylating)(NADP+): maeB_1 (NCTC12125_00263).
* Nitrate <=> Nitrite. Nitrate + Hydroquinone <=> Nitrite + Quinone + H2O (R09497, EC 1.7.5.1). Catalysed by nitrate reductase / nitrite oxidoreductase, alpha subunit: narG_1, narZ_2; nitrate reductase / nitrite oxidoreductase, beta subunit: narH, narY; nitrate reductase gamma subunit: narI, narV.
* Ethylene glycol <=> Glycolaldehyde. Ethylene glycol + NAD+ <=> Glycolaldehyde + NADH + H+ (R01781, EC 1.1.1.77). Catalysed by lactaldehyde reductase: fucO (NCTC12125_04902).
* Glycolate <=> Glyoxylate. Glycolate + NADP+ <=> Glyoxylate + NADPH + H+ (R00465, EC 1.1.1.79). Catalysed by glyoxylate/hydroxypyruvate/2-ketogluconate reductase: ghrB; glyoxylate/hydroxypyruvate reductase: ghrA_1.
* (S)-Malate <=> Glyoxylate. (S)-Malate + CoA <=> Acetyl-CoA + H2O + Glyoxylate (R00472, EC 2.3.3.9). Catalysed by malate synthase: aceB (NCTC12125_03488).
* Pyruvate <=> Phosphoenolpyruvate. ATP + Pyruvate <=> ADP + Phosphoenolpyruvate (R00200, EC 2.7.1.40). Catalysed by pyruvate kinase: pykA (NCTC12125_00942), pykF_1 (NCTC12125_01186).
* Pyruvate <=> Acetyl-CoA. Pyruvate + CoA + NAD+ <=> Acetyl-CoA + CO2 + NADH + H+ (R00209, EC 1.2.1.104). Catalysed by pyruvate dehydrogenase E1 component: aceE (NCTC12125_02919); dihydrolipoyl dehydrogenase: lpdA (NCTC12125_02917); pyruvate dehydrogenase E2 component (dihydrolipoyllysine-residue acetyltransferase): aceF (NCTC12125_02918).
* Pyruvate <=> Acetyl-CoA. Acetyl-CoA + Formate <=> CoA + Pyruvate (R00212, EC 2.3.1.54). Catalysed by formate C-acetyltransferase: pflB_1 (NCTC12125_02053), tdcE (NCTC12125_04516).
* Succinate semialdehyde <=> Succinate. Succinate semialdehyde + NAD+ + H2O <=> Succinate + NADH + H+ (R00713, EC 1.2.1.16, 1.2.1.24). Catalysed by succinate-semialdehyde dehydrogenase / glutarate-semialdehyde dehydrogenase: sad_2, gabD; succinate-semialdehyde dehydrogenase: sad_1 (NCTC12125_01278).
* Succinate semialdehyde <=> Succinate. Succinate semialdehyde + NADP+ + H2O <=> Succinate + NADPH + H+ (R00714, EC 1.2.1.16, 1.2.1.79). Catalysed by succinate-semialdehyde dehydrogenase / glutarate-semialdehyde dehydrogenase: sad_2, gabD; succinate-semialdehyde dehydrogenase: sad_1.
* (S)-3-Hydroxybutanoyl-CoA <=> Acetoacetyl-CoA. (S)-3-Hydroxybutanoyl-CoA + NADP+ <=> Acetoacetyl-CoA + NADPH + H+ (R01976, EC 1.1.1.157). Catalysed by 3-hydroxybutyryl-CoA dehydrogenase: paaH.

The pathway described above: Microbial metabolism in diverse environments - Kluyvera intermedia
KEGG pathway kie01120
Class: Pathway map
